Fatty acid synthesis in Escherichia coli DEC4E
Subsystem of AGORA2 Escherichia coli DEC4E, a genome-scale metabolic model of Escherichia coli DEC4E, version 2.01. It holds 132 reactions and 14 genes.

1. 10-methyl-trans-undec-2-enoyl-ACPNAD+ oxidoreductase (A-specific) (EAR10M11x), EC 1.3.1.9
   10-methyl-trans-undec-2-enoyl-ACP + H+ + NADH → 10-methyl-undecanoyl-ACP + NAD+  (cytosol)
   Genes: BC73_RS14925

2. 10-methyl-undecanoyl-ACPmalonyl-[acyl-carrier-protein] C-acyltransferase (decarboxylating) (3OAS10M11), EC 2.3.1.41
   10-methyl-undecanoyl-ACP + H+ + Malonyl-[acyl-carrier protein] → 12-methyl-3-oxo-tridecanoyl-ACP + acyl carrier protein + CO2  (cytosol)
   Genes: BC73_RS17250 and (BC73_RS17230 or BC73_RS18180)

3. 12-methyl-3-oxo-tridecanoyl-ACPNADP+ oxidoreductase (3OAR12M13), EC 1.1.1.100
   12-methyl-3-oxo-tridecanoyl-ACP + H+ + NADPH ⇌ 12-methyl-3-hydroxy-tridecanoyl-ACP + NADP+  (cytosol)
   Genes: BC73_RS18200 or BC73_RS17240

4. Fatty-acyl-ACP synthase (n-C14:0ACP), reversed (FAS140ACPrev)
   acyl carrier protein + CO2 + H2O + Myristoyl-ACP (n-C14:0ACP) + 2 NADP+ → Dodecanoyl-ACP (n-C12:0ACP) + 3 H+ + Malonyl-[acyl-carrier protein] + 2 NADPH  (cytosol)

5. 3-oxoacyl-[acyl-carrier-protein] synthase (n-C14:0) (3OAS140), EC 2.3.1.41
   Dodecanoyl-ACP (n-C12:0ACP) + H+ + Malonyl-[acyl-carrier protein] → 3-Oxotetradecanoyl-[acyl-carrier protein] + acyl carrier protein + CO2  (cytosol)
   Genes: (BC73_RS17250 and (BC73_RS17230 or BC73_RS18180)) or BC73_RS10215

6. 3-oxoacyl-[acyl-carrier-protein] reductase (n-C14:0) (3OAR140), EC 1.1.1.100
   3-Oxotetradecanoyl-[acyl-carrier protein] + H+ + NADPH ⇌ (R)-3-Hydroxytetradecanoyl-[acyl-carrier protein] + NADP+  (cytosol)
   Genes: BC73_RS17240 or BC73_RS18200

7. 3-hydroxyacyl-[acyl-carrier-protein] dehydratase (n-C14:0) (3HAD140), EC 4.2.1.59
   (R)-3-Hydroxytetradecanoyl-[acyl-carrier protein] → H2O + trans-Tetradec-2-enoyl-[acyl-carrier protein]  (cytosol)

8. enoyl-[acyl-carrier-protein] reductase (NADH) (n-C14:0) (EAR140x), EC 1.3.1.9
   H+ + NADH + trans-Tetradec-2-enoyl-[acyl-carrier protein] → Myristoyl-ACP (n-C14:0ACP) + NAD+  (cytosol)
   Genes: BC73_RS14925

9. 3-oxoacyl-[acyl-carrier-protein] synthase (n-C16:0) (3OAS160), EC 2.3.1.41
   H+ + Malonyl-[acyl-carrier protein] + Myristoyl-ACP (n-C14:0ACP) → 3-Oxohexadecanoyl-[acyl-carrier protein] + acyl carrier protein + CO2  (cytosol)
   Genes: ((BC73_RS17230 or BC73_RS18180) and BC73_RS17250) or BC73_RS10215

10. 3-oxoacyl-[acyl-carrier-protein] reductase (n-C16:0) (3OAR160), EC 1.1.1.100
   3-Oxohexadecanoyl-[acyl-carrier protein] + H+ + NADPH ⇌ R-3-hydroxypalmitoyl-[acyl-carrier protein] + NADP+  (cytosol)
   Genes: BC73_RS18200 or BC73_RS17240

11. 3-hydroxyacyl-[acyl-carrier-protein] dehydratase (n-C16:0) (3HAD160), EC 4.2.1.59
   R-3-hydroxypalmitoyl-[acyl-carrier protein] → H2O + trans-Hexadec-2-enoyl-[acyl-carrier protein]  (cytosol)

12. enoyl-[acyl-carrier-protein] reductase (NADH) (n-C16:0) (EAR160x), EC 1.3.1.9
   H+ + NADH + trans-Hexadec-2-enoyl-[acyl-carrier protein] → NAD+ + Palmitoyl-ACP (n-C16:0ACP)  (cytosol)
   Genes: BC73_RS14925

13. 3-oxoacyl-[acyl-carrier-protein] synthase (n-C18:0) (3OAS180), EC 2.3.1.41
   H+ + Malonyl-[acyl-carrier protein] + Palmitoyl-ACP (n-C16:0ACP) → 3-Oxooctadecanoyl-[acyl-carrier protein] + acyl carrier protein + CO2  (cytosol)
   Genes: BC73_RS17250 and (BC73_RS17230 or BC73_RS18180)

14. 3-oxoacyl-[acyl-carrier-protein] reductase (n-C18:0) (3OAR180), EC 1.1.1.100
   3-Oxooctadecanoyl-[acyl-carrier protein] + H+ + NADPH ⇌ (R)-3-Hydroxyoctadecanoyl-[acyl-carrier protein] + NADP+  (cytosol)
   Genes: BC73_RS17240 or BC73_RS18200

15. 3-hydroxyacyl-[acyl-carrier-protein] dehydratase (n-C18:0) (3HAD180), EC 4.2.1.59
   (R)-3-Hydroxyoctadecanoyl-[acyl-carrier protein] → H2O + trans-octadec-2-enoyl-[acyl-carrier protein]  (cytosol)

16. enoyl-[acyl-carrier-protein] reductase (NADH) (n-C18:0) (EAR180x), EC 1.3.1.9
   H+ + NADH + trans-octadec-2-enoyl-[acyl-carrier protein] → NAD+ + Octadecanoyl-ACP (n-C18:0ACP)  (cytosol)
   Genes: BC73_RS14925

17. 3-oxoacyl-[acyl-carrier-protein] synthase (n-C10:0) (3OAS100), EC 2.3.1.41
   H+ + Malonyl-[acyl-carrier protein] + Octanoyl-ACP (n-C8:0ACP) → 3-Oxodecanoyl-[acyl-carrier protein] + acyl carrier protein + CO2  (cytosol)
   Genes: (BC73_RS17250 and (BC73_RS17230 or BC73_RS18180)) or BC73_RS10215

18. 3-oxoacyl-[acyl-carrier-protein] reductase (n-C10:0) (3OAR100), EC 1.1.1.100
   3-Oxodecanoyl-[acyl-carrier protein] + H+ + NADPH ⇌ (R)-3-Hydroxydecanoyl-[acyl-carrier protein] + NADP+  (cytosol)
   Genes: BC73_RS18200 or BC73_RS17240

19. 3-hydroxyacyl-[acyl-carrier-protein] dehydratase (n-C10:0) (3HAD100), EC 4.2.1.59
   (R)-3-Hydroxydecanoyl-[acyl-carrier protein] → H2O + trans-Dec-2-enoyl-[acyl-carrier protein]  (cytosol)

20. enoyl-[acyl-carrier-protein] reductase (NADH) (n-C10:0) (EAR100x), EC 1.3.1.9
   H+ + NADH + trans-Dec-2-enoyl-[acyl-carrier protein] → Decanoyl-ACP (n-C10:0ACP) + NAD+  (cytosol)
   Genes: BC73_RS14925

21. 3-oxoacyl-[acyl-carrier-protein] synthase (n-C12:0) (3OAS120), EC 2.3.1.41
   Decanoyl-ACP (n-C10:0ACP) + H+ + Malonyl-[acyl-carrier protein] → 3-Oxododecanoyl-[acyl-carrier protein] + acyl carrier protein + CO2  (cytosol)
   Genes: ((BC73_RS17230 or BC73_RS18180) and BC73_RS17250) or BC73_RS10215

22. 3-oxoacyl-[acyl-carrier-protein] reductase (n-C12:0) (3OAR120), EC 1.1.1.100
   3-Oxododecanoyl-[acyl-carrier protein] + H+ + NADPH ⇌ (R)-3-Hydroxydodecanoyl-[acyl-carrier protein] + NADP+  (cytosol)
   Genes: BC73_RS18200 or BC73_RS17240

23. 3-hydroxyacyl-[acyl-carrier-protein] dehydratase (n-C12:0) (3HAD120), EC 4.2.1.59
   (R)-3-Hydroxydodecanoyl-[acyl-carrier protein] → H2O + trans-Dodec-2-enoyl-[acyl-carrier protein]  (cytosol)

24. enoyl-[acyl-carrier-protein] reductase (NADH) (n-C12:0) (EAR120x), EC 1.3.1.9
   H+ + NADH + trans-Dodec-2-enoyl-[acyl-carrier protein] → Dodecanoyl-ACP (n-C12:0ACP) + NAD+  (cytosol)
   Genes: BC73_RS14925

25. 10-methyl-dodecanoyl-ACPmalonyl-[acyl-carrier-protein] C-acyltransferase (decarboxylating) (3OAS10M12), EC 2.3.1.41
   10-methyl-dodecanoyl-ACP + H+ + Malonyl-[acyl-carrier protein] → 12-methyl-3-oxo-tetra-decanoyl-ACP + acyl carrier protein + CO2  (cytosol)
   Genes: (BC73_RS17230 or BC73_RS18180) and BC73_RS17250

26. 12-methyl-3-oxo-tetra-decanoyl-ACPNADP+ oxidoreductase (3OAR12M14), EC 1.1.1.100
   12-methyl-3-oxo-tetra-decanoyl-ACP + H+ + NADPH ⇌ 12-methyl-3-hydroxy-tetra-decanoyl-ACP + NADP+  (cytosol)
   Genes: BC73_RS18200 or BC73_RS17240

27. 12-methyl-3-hydroxy-tetra-decanoyl-ACP hydro-lyase (3HAD12M14), EC 4.2.1.59
   12-methyl-3-hydroxy-tetra-decanoyl-ACP → 12-methyl-trans-tetra-dec-2-enoyl-ACP + H2O  (cytosol)

28. 12-methyl-trans-tetra-dec-2-enoyl-ACPNAD+ oxidoreductase (A-specific) (EAR12M14x), EC 1.3.1.9
   12-methyl-trans-tetra-dec-2-enoyl-ACP + H+ + NADH → 12-methyl-tetra-decanoyl-ACP + NAD+  (cytosol)
   Genes: BC73_RS14925

29. 12-methyl-tetra-decanoyl-ACPmalonyl-[acyl-carrier-protein] C-acyltransferase (decarboxylating) (3OAS12M14), EC 2.3.1.41
   12-methyl-tetra-decanoyl-ACP + H+ + Malonyl-[acyl-carrier protein] → 14-methyl-3-oxo-hexa-decanoyl-ACP + acyl carrier protein + CO2  (cytosol)
   Genes: (BC73_RS18180 or BC73_RS17230) and BC73_RS17250

30. 14-methyl-3-oxo-hexa-decanoyl-ACPNADP+ oxidoreductase (3OAR14M16), EC 1.1.1.100
   14-methyl-3-oxo-hexa-decanoyl-ACP + H+ + NADPH ⇌ 14-methyl-3-hydroxy-hexa-decanoyl-ACP + NADP+  (cytosol)
   Genes: BC73_RS18200 or BC73_RS17240

31. 14-methyl-3-hydroxy-hexa-decanoyl-ACP hydro-lyase (3HAD14M16), EC 4.2.1.59
   14-methyl-3-hydroxy-hexa-decanoyl-ACP → 14-methyl-trans-hexa-dec-2-enoyl-ACP + H2O  (cytosol)

32. 14-methyl-trans-hexa-dec-2-enoyl-ACPNAD+ oxidoreductase (A-specific) (EAR14M16x), EC 1.3.1.9
   14-methyl-trans-hexa-dec-2-enoyl-ACP + H+ + NADH → 14-methyl-hexa-decanoyl-ACP + NAD+  (cytosol)
   Genes: BC73_RS14925

33. 11-methyl-dodecanoyl-ACPmalonyl-[acyl-carrier-protein] C-acyltransferase (decarboxylating) (3OAS11M12), EC 2.3.1.41
   11-methyl-dodecanoyl-ACP + H+ + Malonyl-[acyl-carrier protein] → 13-methyl-3-oxo-tetra-decanoyl-ACP + acyl carrier protein + CO2  (cytosol)
   Genes: BC73_RS17250 and (BC73_RS18180 or BC73_RS17230)

34. 13-methyl-3-oxo-tetra-decanoyl-ACPNADP+ oxidoreductase (3OAR13M14), EC 1.1.1.100
   13-methyl-3-oxo-tetra-decanoyl-ACP + H+ + NADPH ⇌ 13-methyl-3-hydroxy-tetra-decanoyl-ACP + NADP+  (cytosol)
   Genes: BC73_RS17240 or BC73_RS18200

35. 13-methyl-3-hydroxy-tetra-decanoyl-ACP hydro-lyase (3HAD13M14), EC 4.2.1.59
   13-methyl-3-hydroxy-tetra-decanoyl-ACP → 13-methyl-trans-tetra-dec-2-enoyl-ACP + H2O  (cytosol)

36. 13-methyl-trans-tetra-dec-2-enoyl-ACPNAD+ oxidoreductase (A-specific) (EAR13M14x), EC 1.3.1.9
   13-methyl-trans-tetra-dec-2-enoyl-ACP + H+ + NADH → 13-methyl-tetra-decanoyl-ACP + NAD+  (cytosol)
   Genes: BC73_RS14925

37. 13-methyl-tetra-decanoyl-ACPmalonyl-[acyl-carrier-protein] C-acyltransferase (decarboxylating) (3OAS13M14), EC 2.3.1.41
   13-methyl-tetra-decanoyl-ACP + H+ + Malonyl-[acyl-carrier protein] → 15-methyl-3-oxo-hexa-decanoyl-ACP + acyl carrier protein + CO2  (cytosol)
   Genes: BC73_RS17250 and (BC73_RS17230 or BC73_RS18180)

38. 15-methyl-3-oxo-hexa-decanoyl-ACPNADP+ oxidoreductase (3OAR15M16), EC 1.1.1.100
   15-methyl-3-oxo-hexa-decanoyl-ACP + H+ + NADPH ⇌ 15-methyl-3-hydroxy-hexa-decanoyl-ACP + NADP+  (cytosol)
   Genes: BC73_RS17240 or BC73_RS18200

39. 15-methyl-3-hydroxy-hexa-decanoyl-ACP hydro-lyase (3HAD15M16), EC 4.2.1.59
   15-methyl-3-hydroxy-hexa-decanoyl-ACP → 15-methyl-trans-hexa-dec-2-enoyl-ACP + H2O  (cytosol)

40. 15-methyl-trans-hexa-dec-2-enoyl-ACPNAD+ oxidoreductase (A-specific) (EAR15M16x), EC 1.3.1.9
   15-methyl-trans-hexa-dec-2-enoyl-ACP + H+ + NADH → 15-methyl-hexa-decanoyl-ACP + NAD+  (cytosol)
   Genes: BC73_RS14925

41. 12-methyl-tridecanoyl-ACPmalonyl-[acyl-carrier-protein] C-acyltransferase (decarboxylating) (3OAS12M13), EC 2.3.1.41
   12-methyl-tridecanoyl-ACP + H+ + Malonyl-[acyl-carrier protein] → 14-methyl-3-oxo-pentadecanoyl-ACP + acyl carrier protein + CO2  (cytosol)
   Genes: (BC73_RS18180 or BC73_RS17230) and BC73_RS17250

42. 14-methyl-3-oxo-pentadecanoyl-ACPNADP+ oxidoreductase (3OAR14M15), EC 1.1.1.100
   14-methyl-3-oxo-pentadecanoyl-ACP + H+ + NADPH ⇌ 14-methyl-3-hydroxy-pentadecanoyl-ACP + NADP+  (cytosol)
   Genes: BC73_RS18200 or BC73_RS17240

43. 2-methylpropionyl-ACPmalonyl-[acyl-carrier-protein] C-acyltransferase (decarboxylating) (3OAS2M3), EC 2.3.1.41
   2-methylpropionyl-ACP,isobutyryl-ACP + H+ + Malonyl-[acyl-carrier protein] → 4-methyl-3-oxo-pentanoyl-ACP + acyl carrier protein + CO2  (cytosol)
   Genes: BC73_RS17250 and (BC73_RS17230 or BC73_RS18180)

44. 4-methyl-3-oxo-pentanoyl-ACPNADP+ oxidoreductase (3OAR4M5), EC 1.1.1.100
   4-methyl-3-oxo-pentanoyl-ACP + H+ + NADPH ⇌ 4-methyl-3-hydroxy-pentanoyl-ACP + NADP+  (cytosol)
   Genes: BC73_RS18200 or BC73_RS17240

45. 3-methylbutanoyl-ACPmalonyl-[acyl-carrier-protein] C-acyltransferase (decarboxylating) (3OAS3M4), EC 2.3.1.41
   3-methylbutanoyl-ACP,isovaleryl-ACP + H+ + Malonyl-[acyl-carrier protein] → 5-methyl-3-oxo-hexanoyl-ACP + acyl carrier protein + CO2  (cytosol)
   Genes: BC73_RS17250 and (BC73_RS17230 or BC73_RS18180)

46. 5-methyl-3-oxo-hexanoyl-ACPNADP+ oxidoreductase (3OAR5M6), EC 1.1.1.100
   5-methyl-3-oxo-hexanoyl-ACP + H+ + NADPH ⇌ 5-methyl-3-hydroxy-hexanoyl-ACP + NADP+  (cytosol)
   Genes: BC73_RS18200 or BC73_RS17240

47. 5-methyl-3-hydroxy-hexanoyl-ACP hydro-lyase (3HAD5M6), EC 4.2.1.59
   5-methyl-3-hydroxy-hexanoyl-ACP → 5-methyl-trans-hex-2-enoyl-ACP + H2O  (cytosol)

48. 5-methyl-trans-hex-2-enoyl-ACPNAD+ oxidoreductase (A-specific) (EAR5M6x), EC 1.3.1.9
   5-methyl-trans-hex-2-enoyl-ACP + H+ + NADH → 5-methyl-hexanoyl-ACP + NAD+  (cytosol)
   Genes: BC73_RS14925

49. 5-methyl-hexanoyl-ACPmalonyl-[acyl-carrier-protein] C-acyltransferase (decarboxylating) (3OAS5M6), EC 2.3.1.41
   5-methyl-hexanoyl-ACP + H+ + Malonyl-[acyl-carrier protein] → 7-methyl-3-oxo-octanoyl-ACP + acyl carrier protein + CO2  (cytosol)
   Genes: (BC73_RS18180 or BC73_RS17230) and BC73_RS17250

50. 7-methyl-3-oxo-octanoyl-ACPNADP+ oxidoreductase (3OAR7M8), EC 1.1.1.100
   7-methyl-3-oxo-octanoyl-ACP + H+ + NADPH ⇌ 7-methyl-3-hydroxy-octanoyl-ACP + NADP+  (cytosol)
   Genes: BC73_RS17240 or BC73_RS18200

51. 7-methyl-3-hydroxy-octanoyl-ACP hydro-lyase (3HAD7M8), EC 4.2.1.59
   7-methyl-3-hydroxy-octanoyl-ACP → 7-methyl-trans-oct-2-enoyl-ACP + H2O  (cytosol)

52. 7-methyl-trans-oct-2-enoyl-ACPNAD+ oxidoreductase (A-specific) (EAR7M8x), EC 1.3.1.9
   7-methyl-trans-oct-2-enoyl-ACP + H+ + NADH → 7-methyl-octanoyl-ACP + NAD+  (cytosol)
   Genes: BC73_RS14925

53. 7-methyl-octanoyl-ACPmalonyl-[acyl-carrier-protein] C-acyltransferase (decarboxylating) (3OAS7M8), EC 2.3.1.41
   7-methyl-octanoyl-ACP + H+ + Malonyl-[acyl-carrier protein] → 9-methyl-3-oxo-decanoyl-ACP + acyl carrier protein + CO2  (cytosol)
   Genes: BC73_RS17250 and (BC73_RS18180 or BC73_RS17230)

54. 9-methyl-3-oxo-decanoyl-ACPNADP+ oxidoreductase (3OAR9M10), EC 1.1.1.100
   9-methyl-3-oxo-decanoyl-ACP + H+ + NADPH ⇌ 9-methyl-3-hydroxy-decanoyl-ACP + NADP+  (cytosol)
   Genes: BC73_RS18200 or BC73_RS17240

55. 9-methyl-3-hydroxy-decanoyl-ACP hydro-lyase (3HAD9M10), EC 4.2.1.59
   9-methyl-3-hydroxy-decanoyl-ACP → 9-methyl-trans-dec-2-enoyl-ACP + H2O  (cytosol)

56. 9-methyl-trans-dec-2-enoyl-ACPNAD+ oxidoreductase (A-specific) (EAR9M10x), EC 1.3.1.9
   9-methyl-trans-dec-2-enoyl-ACP + H+ + NADH → 9-methyl-decanoyl-ACP + NAD+  (cytosol)
   Genes: BC73_RS14925

57. 9-methyl-decanoyl-ACPmalonyl-[acyl-carrier-protein] C-acyltransferase (decarboxylating) (3OAS9M10), EC 2.3.1.41
   9-methyl-decanoyl-ACP + H+ + Malonyl-[acyl-carrier protein] → 11-methyl-3-oxo-dodecanoyl-ACP + acyl carrier protein + CO2  (cytosol)
   Genes: (BC73_RS17230 or BC73_RS18180) and BC73_RS17250

58. 11-methyl-3-oxo-dodecanoyl-ACPNADP+ oxidoreductase (3OAR11M12), EC 1.1.1.100
   11-methyl-3-oxo-dodecanoyl-ACP + H+ + NADPH ⇌ 11-methyl-3-hydroxy-dodecanoyl-ACP + NADP+  (cytosol)
   Genes: BC73_RS17240 or BC73_RS18200

59. 11-methyl-3-hydroxy-dodecanoyl-ACP hydro-lyase (3HAD11M12), EC 4.2.1.59
   11-methyl-3-hydroxy-dodecanoyl-ACP → 11-methyl-trans-dodec-2-enoyl-ACP + H2O  (cytosol)

60. 11-methyl-trans-dodec-2-enoyl-ACPNAD+ oxidoreductase (A-specific) (EAR11M12x), EC 1.3.1.9
   11-methyl-trans-dodec-2-enoyl-ACP + H+ + NADH → 11-methyl-dodecanoyl-ACP + NAD+  (cytosol)
   Genes: BC73_RS14925

61. 4-methyl-3-oxo-hexanoyl-ACPmalonyl-[acyl-carrier-protein] C-acyltransferase (decarboxylating) (3OAS4M3O6), EC 2.3.1.41
   2-methylbutanoyl-ACP,2-methylbutyryl-ACP + H+ + Malonyl-[acyl-carrier protein] → 4-methyl-3-oxo-hexanoyl-ACP + acyl carrier protein + CO2  (cytosol)
   Genes: (BC73_RS18180 or BC73_RS17230) and BC73_RS17250

62. 4-methyl-3-oxo-hexanoyl-ACPNADP+ oxidoreductase (3OAR4M6), EC 1.1.1.100
   4-methyl-3-oxo-hexanoyl-ACP + H+ + NADPH ⇌ 4-methyl-3-hydroxy-hexanoyl-ACP + NADP+  (cytosol)
   Genes: BC73_RS17240 or BC73_RS18200

63. 4-methyl-3-hydroxy-hexanoyl-ACP hydro-lyase (3HAD4M6), EC 4.2.1.59
   4-methyl-3-hydroxy-hexanoyl-ACP → 4-methyl-trans-hex-2-enoyl-ACP + H2O  (cytosol)

64. 4-methyl-trans-hex-2-enoyl-ACPNAD+ oxidoreductase (A-specific) (EAR4M6x), EC 1.3.1.9
   4-methyl-trans-hex-2-enoyl-ACP + H+ + NADH → 4-methyl-hexanoyl-ACP + NAD+  (cytosol)
   Genes: BC73_RS14925

65. 4-methyl-hexanoyl-ACPmalonyl-[acyl-carrier-protein] C-acyltransferase (decarboxylating) (3OAS4M6), EC 2.3.1.41
   4-methyl-hexanoyl-ACP + H+ + Malonyl-[acyl-carrier protein] → 6-methyl-3-oxo-octanoyl-ACP + acyl carrier protein + CO2  (cytosol)
   Genes: BC73_RS17250 and (BC73_RS18180 or BC73_RS17230)

66. 6-methyl-3-oxo-octanoyl-ACPNADP+ oxidoreductase (3OAR6M8), EC 1.1.1.100
   6-methyl-3-oxo-octanoyl-ACP + H+ + NADPH ⇌ 6-methyl-3-hydroxy-octanoyl-ACP + NADP+  (cytosol)
   Genes: BC73_RS17240 or BC73_RS18200

67. 6-methyl-3-hydroxy-octanoyl-ACP hydro-lyase (3HAD6M8), EC 4.2.1.59
   6-methyl-3-hydroxy-octanoyl-ACP → 6-methyl-trans-oct-2-enoyl-ACP + H2O  (cytosol)

68. 6-methyl-trans-oct-2-enoyl-ACPNAD+ oxidoreductase (A-specific) (EAR6M8x), EC 1.3.1.9
   6-methyl-trans-oct-2-enoyl-ACP + H+ + NADH → 6-methyl-octanoyl-ACP + NAD+  (cytosol)
   Genes: BC73_RS14925

69. 6-methyl-octanoyl-ACPmalonyl-[acyl-carrier-protein] C-acyltransferase (decarboxylating) (3OAS6M8), EC 2.3.1.41
   6-methyl-octanoyl-ACP + H+ + Malonyl-[acyl-carrier protein] → 8-methyl-3-oxo-decanoyl-ACP + acyl carrier protein + CO2  (cytosol)
   Genes: (BC73_RS17230 or BC73_RS18180) and BC73_RS17250

70. 8-methyl-3-oxo-decanoyl-ACPNADP+ oxidoreductase (3OAR8M10), EC 1.1.1.100
   8-methyl-3-oxo-decanoyl-ACP + H+ + NADPH ⇌ 8-methyl-3-hydroxy-decanoyl-ACP + NADP+  (cytosol)
   Genes: BC73_RS17240 or BC73_RS18200

71. 8-methyl-3-hydroxy-decanoyl-ACP hydro-lyase (3HAD8M10), EC 4.2.1.59
   8-methyl-3-hydroxy-decanoyl-ACP → 8-methyl-trans-dec-2-enoyl-ACP + H2O  (cytosol)

72. 8-methyl-trans-dec-2-enoyl-ACPNAD+ oxidoreductase (A-specific) (EAR8M10x), EC 1.3.1.9
   8-methyl-trans-dec-2-enoyl-ACP + H+ + NADH → 8-methyl-decanoyl-ACP + NAD+  (cytosol)
   Genes: BC73_RS14925

73. 8-methyl-decanoyl-ACPmalonyl-[acyl-carrier-protein] C-acyltransferase (decarboxylating) (3OAS8M10), EC 2.3.1.41
   8-methyl-decanoyl-ACP + H+ + Malonyl-[acyl-carrier protein] → 10-methyl-3-oxo-dodecanoyl-ACP + acyl carrier protein + CO2  (cytosol)
   Genes: (BC73_RS17230 or BC73_RS18180) and BC73_RS17250

74. 10-methyl-3-oxo-dodecanoyl-ACPNADP+ oxidoreductase (3OAR10M12), EC 1.1.1.100
   10-methyl-3-oxo-dodecanoyl-ACP + H+ + NADPH ⇌ 10-methyl-3-hydroxy-dodecanoyl-ACP + NADP+  (cytosol)
   Genes: BC73_RS17240 or BC73_RS18200

75. 10-methyl-3-hydroxy-dodecanoyl-ACP hydro-lyase (3HAD10M12), EC 4.2.1.59
   10-methyl-3-hydroxy-dodecanoyl-ACP → 10-methyl-trans-dodec-2-enoyl-ACP + H2O  (cytosol)

76. 10-methyl-trans-dodec-2-enoyl-ACPNAD+ oxidoreductase (A-specific) (EAR10M12x), EC 1.3.1.9
   10-methyl-trans-dodec-2-enoyl-ACP + H+ + NADH → 10-methyl-dodecanoyl-ACP + NAD+  (cytosol)
   Genes: BC73_RS14925

77. 4-methyl-pentanoyl-ACPmalonyl-[acyl-carrier-protein] C-acyltransferase (decarboxylating) (3OAS4M5), EC 2.3.1.41
   4-methyl-pentanoyl-ACP + H+ + Malonyl-[acyl-carrier protein] → 6-methyl-3-oxo-heptanoyl-ACP + acyl carrier protein + CO2  (cytosol)
   Genes: (BC73_RS17230 or BC73_RS18180) and BC73_RS17250

78. 6-methyl-3-oxo-heptanoyl-ACPNADP+ oxidoreductase (3OAR6M7), EC 1.1.1.100
   6-methyl-3-oxo-heptanoyl-ACP + H+ + NADPH ⇌ 6-methyl-3-hydroxy-heptanoyl-ACP + NADP+  (cytosol)
   Genes: BC73_RS17240 or BC73_RS18200

79. 3-oxoacyl-[acyl-carrier-protein] synthase (n-C6:0) (3OAS60), EC 2.3.1.41
   Butyryl-ACP (n-C4:0ACP) + H+ + Malonyl-[acyl-carrier protein] → 3-Oxohexanoyl-[acyl-carrier protein] + acyl carrier protein + CO2  (cytosol)
   Genes: (BC73_RS17250 and (BC73_RS17230 or BC73_RS18180)) or BC73_RS10215

80. 3-oxoacyl-[acyl-carrier-protein] reductase (n-C6:0) (3OAR60), EC 1.1.1.100
   3-Oxohexanoyl-[acyl-carrier protein] + H+ + NADPH ⇌ (R)-3-Hydroxyhexanoyl-[acyl-carrier protein] + NADP+  (cytosol)
   Genes: BC73_RS18200 or BC73_RS17240

81. 3-hydroxyacyl-[acyl-carrier-protein] dehydratase (n-C6:0) (3HAD60), EC 4.2.1.59
   (R)-3-Hydroxyhexanoyl-[acyl-carrier protein] → H2O + trans-Hex-2-enoyl-[acyl-carrier protein]  (cytosol)

82. enoyl-[acyl-carrier-protein] reductase (NADH) (n-C6:0) (EAR60x), EC 1.3.1.9
   H+ + NADH + trans-Hex-2-enoyl-[acyl-carrier protein] → Hexanoyl-ACP (n-C6:0ACP) + NAD+  (cytosol)
   Genes: BC73_RS14925

83. 3-oxoacyl-[acyl-carrier-protein] synthase (n-C8:0) (3OAS80), EC 2.3.1.41
   H+ + Hexanoyl-ACP (n-C6:0ACP) + Malonyl-[acyl-carrier protein] → 3-Oxooctanoyl-[acyl-carrier protein] + acyl carrier protein + CO2  (cytosol)
   Genes: ((BC73_RS17230 or BC73_RS18180) and BC73_RS17250) or BC73_RS10215

84. 3-oxoacyl-[acyl-carrier-protein] reductase (n-C8:0) (3OAR80), EC 1.1.1.100
   3-Oxooctanoyl-[acyl-carrier protein] + H+ + NADPH ⇌ (R)-3-Hydroxyoctanoyl-[acyl-carrier protein] + NADP+  (cytosol)
   Genes: BC73_RS18200 or BC73_RS17240

85. 3-hydroxyacyl-[acyl-carrier-protein] dehydratase (n-C8:0) (3HAD80), EC 4.2.1.59
   (R)-3-Hydroxyoctanoyl-[acyl-carrier protein] → H2O + trans-Oct-2-enoyl-[acyl-carrier protein]  (cytosol)

86. enoyl-[acyl-carrier-protein] reductase (NADH) (n-C8:0) (EAR80x), EC 1.3.1.9
   H+ + NADH + trans-Oct-2-enoyl-[acyl-carrier protein] → NAD+ + Octanoyl-ACP (n-C8:0ACP)  (cytosol)
   Genes: BC73_RS14925

87. 6-methyl-heptanoyl-ACPmalonyl-[acyl-carrier-protein] C-acyltransferase (decarboxylating) (3OAS6M7), EC 2.3.1.41
   6-methyl-heptanoyl-ACP + H+ + Malonyl-[acyl-carrier protein] → 8-methyl-3-oxo-nonanoyl-ACP + acyl carrier protein + CO2  (cytosol)
   Genes: BC73_RS17250 and (BC73_RS17230 or BC73_RS18180)

88. 8-methyl-3-oxo-nonanoyl-ACPNADP+ oxidoreductase (3OAR8M9), EC 1.1.1.100
   8-methyl-3-oxo-nonanoyl-ACP + H+ + NADPH ⇌ 8-methyl-3-hydroxy-nonanoyl-ACP + NADP+  (cytosol)
   Genes: BC73_RS18200 or BC73_RS17240

89. 8-methyl-nonanoyl-ACPmalonyl-[acyl-carrier-protein] C-acyltransferase (decarboxylating) (3OAS8M9), EC 2.3.1.41
   8-methyl-nonanoyl-ACP + H+ + Malonyl-[acyl-carrier protein] → 10-methyl-3-oxo-undecanoyl-ACP + acyl carrier protein + CO2  (cytosol)
   Genes: BC73_RS17250 and (BC73_RS18180 or BC73_RS17230)

90. 10-methyl-3-oxo-undecanoyl-ACPNADP+ oxidoreductase (3OAR10M11), EC 1.1.1.100
   10-methyl-3-oxo-undecanoyl-ACP + H+ + NADPH ⇌ 10-methyl-3-hydroxy-undecanoyl-ACP + NADP+  (cytosol)
   Genes: BC73_RS17240 or BC73_RS18200

91. beta-ketoacyl-ACP synthase (KAS14), EC 2.3.1.41
   Acetyl-ACP + H+ + Malonyl-[acyl-carrier protein] → acyl carrier protein + Acetoacetyl-ACP + CO2  (cytosol)
   Genes: ((BC73_RS18180 or BC73_RS17230) and BC73_RS17250) or BC73_RS10215

92. 3-oxoacyl-[acyl-carrier-protein] reductase (n-C4:0) (3OAR40), EC 1.1.1.100
   Acetoacetyl-ACP + H+ + NADPH ⇌ (3R)-3-Hydroxyacyl-[acyl-carrier protein] + NADP+  (cytosol)
   Genes: BC73_RS18200 or BC73_RS17240

93. 3-hydroxyacyl-[acyl-carrier-protein] dehydratase (n-C4:0) (3HAD40), EC 4.2.1.59
   (3R)-3-Hydroxyacyl-[acyl-carrier protein] → But-2-enoyl-[acyl-carrier protein] + H2O  (cytosol)

94. enoyl-[acyl-carrier-protein] reductase (NADH) (n-C4:0) (EAR40x), EC 1.3.1.9
   But-2-enoyl-[acyl-carrier protein] + H+ + NADH → Butyryl-ACP (n-C4:0ACP) + NAD+  (cytosol)
   Genes: BC73_RS14925

95. 12-methyl-trans-tridec-2-enoyl-ACPNAD+ oxidoreductase (A-specific) (EAR12M13x), EC 1.3.1.9
   12-methyl-trans-tridec-2-enoyl-ACP + H+ + NADH → 12-methyl-tridecanoyl-ACP + NAD+  (cytosol)
   Genes: BC73_RS14925

96. 14-methyl-trans-pentadec-2-enoyl-ACPNAD+ oxidoreductase (A-specific) (EAR14M15x), EC 1.3.1.9
   14-methyl-trans-pentadec-2-enoyl-ACP + H+ + NADH → 14-methyl-pentadecanoyl-ACP + NAD+  (cytosol)
   Genes: BC73_RS14925

97. 4-methyl-trans-pent-2-enoyl-ACPNAD+ oxidoreductase (A-specific) (EAR4M5x), EC 1.3.1.9
   4-methyl-trans-pent-2-enoyl-ACP + H+ + NADH → 4-methyl-pentanoyl-ACP + NAD+  (cytosol)
   Genes: BC73_RS14925

98. 6-methyl-trans-hept-2-enoyl-ACPNAD+ oxidoreductase (A-specific) (EAR6M7x), EC 1.3.1.9
   6-methyl-trans-hept-2-enoyl-ACP + H+ + NADH → 6-methyl-heptanoyl-ACP + NAD+  (cytosol)
   Genes: BC73_RS14925

99. 8-methyl-trans-non-2-enoyl-ACPNAD+ oxidoreductase (A-specific) (EAR8M9x), EC 1.3.1.9
   8-methyl-trans-non-2-enoyl-ACP + H+ + NADH → 8-methyl-nonanoyl-ACP + NAD+  (cytosol)
   Genes: BC73_RS14925

100. 3-hydroxyacyl-CoA dehydratase (3-hydroxyisobutyryl-CoA) (ECOAH12), EC 4.2.1.17
   2-Methylprop-2-enoyl-CoA + H2O → (S)-3-Hydroxyisobutyryl-CoA  (cytosol)
   Genes: BC73_RS24225 or BC73_RS10135

101. 2-Methylprop-2-enoyl-CoA (2-Methylbut-2-enoyl-CoA) (ECOAH9), EC 4.2.1.17
   2-methylcrotonoyl-CoA(4-) + H2O ⇌ (2S,3S)-3-hydroxy-2-methylbutanoyl-CoA(4-)  (cytosol)
   Genes: BC73_RS24225 or BC73_RS10135

102. 3-hydroxyacyl-CoA dehydrogenase (2-Methylacetoacetyl-CoA) (HACD9), EC 1.1.1.35
   (2S,3S)-3-hydroxy-2-methylbutanoyl-CoA(4-) + NAD+ ⇌ 2-methylacetoacetyl-CoA(4-) + H+ + NADH  (cytosol)
   Genes: (unknown gene and (BC73_RS24225 or BC73_RS10135)) or (BC73_RS10135 or BC73_RS24225)

103. Fatty-Acid- Coenzyme A Ligase (Tetradecanoate) (FACOAL140i), EC 6.2.1.3
   ATP + CoA + tetradecanoate (n-C14:0) → AMP + Diphosphate + Tetradecanoyl-CoA (n-C14:0CoA)  (cytosol)
   Genes: BC73_RS13495 or WP_032102015.1

104. C160 Fatty Acid Activation (FACOAL160i), EC 6.2.1.3
   ATP + CoA + Hexadecanoate (n-C16:0) → AMP + Palmitoyl-CoA (n-C16:0CoA) + Diphosphate  (cytosol)
   Genes: BC73_RS13495 or WP_032102015.1

105. Fatty-Acid- Coenzyme A Ligase (Hexadecenoate) (FACOAL161)
   ATP + CoA + Hexadecenoate (n-C16:1) ⇌ AMP + Hexadecenoyl-CoA (n-C16:1CoA) + Diphosphate  (cytosol)
   Genes: WP_032102015.1 or BC73_RS13495

106. C180 Fatty Acid Activation (FACOAL180i), EC 6.2.1.3
   ATP + CoA + octadecanoate (n-C18:0) → AMP + Diphosphate + Stearoyl-CoA (n-C18:0CoA)  (cytosol)
   Genes: WP_032102015.1 or BC73_RS13495

107. C181 Fatty Acid Activation (FACOAL181i), EC 6.2.1.3
   ATP + CoA + octadecenoate (n-C18:1) → AMP + Octadecenoyl-CoA (n-C18:1CoA) + Diphosphate  (cytosol)
   Genes: WP_032102015.1 or BC73_RS13495

108. fatty-acid--CoA ligase (ANTEISO15) (FACOALAI15), EC 6.2.1.3
   ATP + CoA + Fatty acid (Anteiso-C15:0) ⇌ fa4coa,Anteiso-C15:0 CoA Anteisopentadecanoyl-CoA + AMP + Diphosphate  (cytosol)
   Genes: BC73_RS13495 or WP_032102015.1

109. fatty-acid--CoA ligase (ANTEISO17) (FACOALAI17), EC 6.2.1.3
   ATP + CoA + Fatty acid (Anteiso-C17:0) ⇌ fa12coa,Anteiso-C17:0 CoA Anteisoheptadecanoyl-CoA + AMP + Diphosphate  (cytosol)
   Genes: WP_032102015.1 or BC73_RS13495

110. fatty-acid--CoA ligase (ISO14) (FACOALI14), EC 6.2.1.3
   ATP + CoA + Fatty acid (Iso-C14:0) ⇌ AMP + fa1coa,Iso-C14:0 CoA Isotetradecanoyl-CoA + Diphosphate  (cytosol)
   Genes: WP_032102015.1 or BC73_RS13495

111. fatty-acid--CoA ligase (ISO15) (FACOALI15), EC 6.2.1.3
   ATP + CoA + Fatty acid (Iso-C15:0) ⇌ AMP + fa3coa,Iso-C15:0 CoA Isopentadecanoyl-CoA + Diphosphate  (cytosol)
   Genes: WP_032102015.1 or BC73_RS13495

112. fatty-acid--CoA ligase (ISO16) (FACOALI16), EC 6.2.1.3
   ATP + CoA + Fatty acid (iso-C16:0) ⇌ AMP + fa6coa,Iso-C16:0 CoA Isohexadecanoyl-CoA + Diphosphate  (cytosol)
   Genes: WP_032102015.1 or BC73_RS13495

113. fatty-acid--CoA ligase (ISO17) (FACOALI17), EC 6.2.1.3
   ATP + CoA + Fatty acid (Iso-C17:0) ⇌ AMP + fa11coa, Iso-C17:0 CoA Isoheptadecanoyl-CoA + Diphosphate  (cytosol)
   Genes: WP_032102015.1 or BC73_RS13495

114. 3-hydroxyacyl-CoA dehydrogenase (acetoacetyl-CoA) (HACD1), EC 1.1.1.35
   Acetoacetyl-CoA + H+ + NADH ⇌ (S)-3-hydroxybutanoyl-CoA(4-) + NAD+  (cytosol)
   Genes: (unknown gene and (BC73_RS10135 or BC73_RS24225)) or (BC73_RS24225 or BC73_RS10135)

115. 3-hydroxyacyl-CoA dehydratase (3-hydroxybutanoyl-CoA) (ECOAH1), EC 4.2.1.17
   (S)-3-hydroxybutanoyl-CoA(4-) ⇌ crotonoyl-CoA(4-) + H2O  (cytosol)
   Genes: BC73_RS24225 or BC73_RS10135

116. 3-hydroxyacyl-CoA dehydrogenase (3-oxohexanoyl-CoA) (HACD2), EC 1.1.1.35
   3-Oxohexanoyl-CoA + H+ + NADH ⇌ (S)-3-Hydroxyhexanoyl-CoA + NAD+  (cytosol)
   Genes: ((BC73_RS10135 or BC73_RS24225) and unknown gene) or (BC73_RS24225 or BC73_RS10135)

117. 3-hydroxyacyl-CoA dehydrogenase (3-oxooctanoyl-CoA) (HACD3), EC 1.1.1.35
   3-Oxooctanoyl-CoA + H+ + NADH ⇌ (S)-3-Hydroxyoctanoyl-CoA + NAD+  (cytosol)
   Genes: (unknown gene and (BC73_RS10135 or BC73_RS24225)) or (BC73_RS24225 or BC73_RS10135)

118. 3-hydroxyacyl-CoA dehydratase (3-hydroxyoctanoyl-CoA) (ECOAH3), EC 4.2.1.17
   (S)-3-Hydroxyoctanoyl-CoA ⇌ H2O + trans-Oct-2-enoyl-CoA  (cytosol)
   Genes: BC73_RS24225 or BC73_RS10135

119. 3-hydroxyacyl-CoA dehydrogenase (3-oxodecanoyl-CoA) (HACD4), EC 1.1.1.35
   3-Oxodecanoyl-CoA + H+ + NADH ⇌ (S)-3-Hydroxydecanoyl-CoA + NAD+  (cytosol)
   Genes: ((BC73_RS10135 or BC73_RS24225) and unknown gene) or (BC73_RS10135 or BC73_RS24225)

120. 3-hydroxyacyl-CoA dehydratase (3-hydroxydecanoyl-CoA) (ECOAH4), EC 4.2.1.17
   (S)-3-Hydroxydecanoyl-CoA ⇌ trans-Dec-2-enoyl-CoA + H2O  (cytosol)
   Genes: BC73_RS24225 or BC73_RS10135

121. 3-hydroxyacyl-CoA dehydrogenase (3-oxododecanoyl-CoA) (HACD5), EC 1.1.1.35
   3-Oxododecanoyl-CoA + H+ + NADH ⇌ (S)-3-Hydroxydodecanoyl-CoA + NAD+  (cytosol)
   Genes: ((BC73_RS10135 or BC73_RS24225) and unknown gene) or (BC73_RS24225 or BC73_RS10135)

122. 3-hydroxyacyl-CoA dehydratase (3-hydroxydodecanoyl-CoA) (ECOAH5), EC 4.2.1.17
   (S)-3-Hydroxydodecanoyl-CoA ⇌ trans-Dodec-2-enoyl-CoA + H2O  (cytosol)
   Genes: BC73_RS24225 or BC73_RS10135

123. 3-hydroxyacyl-CoA dehydrogenase (3-oxotetradecanoyl-CoA) (HACD6), EC 1.1.1.35
   3-Oxotetradecanoyl-CoA + H+ + NADH ⇌ (S)-3-Hydroxytetradecanoyl-CoA + NAD+  (cytosol)
   Genes: (unknown gene and (BC73_RS24225 or BC73_RS10135)) or (BC73_RS24225 or BC73_RS10135)

124. 3-hydroxyacyl-CoA dehydratase (3-hydroxytetradecanoyl-CoA) (ECOAH6), EC 4.2.1.17
   (S)-3-Hydroxytetradecanoyl-CoA ⇌ H2O + trans-Tetradec-2-enoyl-CoA  (cytosol)
   Genes: BC73_RS24225 or BC73_RS10135

125. 3-hydroxyacyl-CoA dehydrogenase (3-oxohexadecanoyl-CoA) (HACD7), EC 1.1.1.35
   3-oxopalmitoyl-CoA(4-) + H+ + NADH ⇌ (S)-3-Hydroxyhexadecanoyl-CoA + NAD+  (cytosol)
   Genes: ((BC73_RS24225 or BC73_RS10135) and unknown gene) or (BC73_RS10135 or BC73_RS24225)

126. 3-hydroxyacyl-CoA dehydratase (3-hydroxyhexadecanoyl-CoA) (ECOAH7), EC 4.2.1.17
   (S)-3-Hydroxyhexadecanoyl-CoA ⇌ H2O + trans-Hexadec-2-enoyl-CoA  (cytosol)
   Genes: BC73_RS10135 or BC73_RS24225

127. 3-hydroxyadipyl-CoA dehydrogenase (NADH) (HADPCOADH3), EC 1.1.1.35
   (3S)-3-Hydroxyadipyl-CoA + NAD+ → H+ + NADH + 3-Oxoadipyl-CoA  (cytosol)
   Genes: (unknown gene and (BC73_RS24225 or BC73_RS10135)) or (BC73_RS10135 or BC73_RS24225)

128. Palmitoyl Coenzyme A Hydrolase (RE0578C)
   docosanoylcoa + H2O ⇌ CoA + Behenic acid + H+  (cytosol)
   Genes: BC73_RS10985 or WP_000419031.1 or BC73_RS22500

129. Palmitoyl Coenzyme A Hydrolase (RE0579C), EC 3.1.2.2
   H2O + tetracosanoyl-CoA (n-C24:0CoA) ⇌ CoA + H+ + lignocerate  (cytosol)
   Genes: BC73_RS22500 or WP_000419031.1 or BC73_RS10985

130. RE3237 (RE3237C)
   H2O + nervonyl coenzyme A ⇌ CoA + H+ + nervonate  (cytosol)
   Genes: WP_000419031.1 or BC73_RS10985 or BC73_RS22500

131. RE3238 (RE3238C)
   11-cis-eicosenoyl-CoA + H2O ⇌ Eicosenoic acid + CoA + H+  (cytosol)
   Genes: BC73_RS22500 or WP_000419031.1 or BC73_RS10985

132. RE3239 (RE3239C)
   cis-13-docosenoyl-CoA + H2O ⇌ CoA + docosenoic acid (C22:1) + H+  (cytosol)
   Genes: WP_000419031.1 or BC73_RS10985 or BC73_RS22500